Generic genome-scale metabolic model of Homo sapiens (WalhoutLab/eFPA): Fatty acid elongation (odd-chain)
Organism: Homo sapiens
12 reactions and 15 genes.

- H+ + heptadecanoyl-CoA + malonyl-CoA -> 3-oxononadecanoyl-CoA + CO2 + CoA in the cytosol. Very-Long-Chain 3-Oxoacyl Coenzyme A Synthase (EC 2.3.1.199), encoded by ELOVL5 or ELOVL1 or ELOVL4 or ELOVL3 or ELOVL7 or ELOVL6 or ELOVL2. PMID 10479480.
- 3-oxononadecanoyl-CoA + H+ + NADPH -> 3-hydroxynonadecanoyl-CoA + NADP+ in the cytosol. Very-Long-Chain 3-Oxoacyl Coenzyme A Reductase (EC 1.1.1.330), encoded by HSD17B12. PMID 10479480.
- 3-hydroxynonadecanoyl-CoA -> (2E)-nonadecenoyl-CoA + H2O in the cytosol. Very-Long-Chain (3R)-3-Hydroxyacyl Coenzyme A Dehydratase (EC 4.2.1.134), encoded by HACD3 or HIGD2A or HACD1 or HACD4 or HACD2. PMID 10479480.
- (2E)-nonadecenoyl-CoA + H+ + NADPH -> NADP+ + nonadecanoyl-CoA in the cytosol. Very-Long-Chain Enoyl Coenzyme A Reductase (EC 1.3.1.93), encoded by TECR or TECRL. PMID 10479480.
- H+ + malonyl-CoA + nonadecanoyl-CoA -> 3-oxoheneicosanoyl-CoA + CO2 + CoA in the cytosol. Very-Long-Chain 3-Oxoacyl Coenzyme A Synthase (EC 2.3.1.199), encoded by ELOVL5 or ELOVL1 or ELOVL4 or ELOVL3 or ELOVL7 or ELOVL6 or ELOVL2. PMID 10479480.
- 3-oxoheneicosanoyl-CoA + H+ + NADPH -> 3-hydroxyheneicosanoyl-CoA + NADP+ in the cytosol. Very-Long-Chain 3-Oxoacyl Coenzyme A Reductase (EC 1.1.1.330), encoded by HSD17B12. PMID 10479480.
- 3-hydroxyheneicosanoyl-CoA -> (2E)-heneicosenoyl-CoA + H2O in the cytosol. Very-Long-Chain (3R)-3-Hydroxyacyl Coenzyme A Dehydratase (EC 4.2.1.134), encoded by HACD3 or HIGD2A or HACD1 or HACD4 or HACD2. PMID 10479480.
- (2E)-heneicosenoyl-CoA + H+ + NADPH -> heneicosanoyl-CoA + NADP+ in the cytosol. Very-Long-Chain Enoyl Coenzyme A Reductase (EC 1.3.1.93), encoded by TECR or TECRL. PMID 10479480.
- H+ + heneicosanoyl-CoA + malonyl-CoA -> 3-oxotricosanoyl-CoA + CO2 + CoA in the cytosol. Very-Long-Chain 3-Oxoacyl Coenzyme A Synthase (EC 2.3.1.199), encoded by ELOVL5 or ELOVL1 or ELOVL4 or ELOVL3 or ELOVL7 or ELOVL6 or ELOVL2. PMID 10479480.
- 3-oxotricosanoyl-CoA + H+ + NADPH -> 3-hydroxytricosanoyl-CoA + NADP+ in the cytosol. Very-Long-Chain 3-Oxoacyl Coenzyme A Reductase (EC 1.1.1.330), encoded by HSD17B12. PMID 10479480.
- 3-hydroxytricosanoyl-CoA -> (2E)-tricosenoyl-CoA + H2O in the cytosol. Very-Long-Chain (3R)-3-Hydroxyacyl Coenzyme A Dehydratase (EC 4.2.1.134), encoded by HACD3 or HIGD2A or HACD1 or HACD4 or HACD2. PMID 10479480.
- (2E)-tricosenoyl-CoA + H+ + NADPH -> NADP+ + tricosanoyl-CoA in the cytosol. Very-Long-Chain Enoyl Coenzyme A Reductase (EC 1.3.1.93), encoded by TECR. PMID 10479480.